AGORA2 Escherichia coli KTE223: Nucleotide salvage pathway
Organism: Escherichia coli KTE223
4 reactions and 6 genes.

reaction | equation | compartment | EC | gene rule | PMID
Adenine Phosphoribosyltransferase | Adenine + 5-Phospho-alpha-D-ribose 1-diphosphate -> AMP + Diphosphate | cytosol | 2.4.2.7, 2.4.2.8 | A17K_RS18320 or WP_000127356.1 | -
Guanine Phosphoribosyltransferase | Guanine + 5-Phospho-alpha-D-ribose 1-diphosphate -> GMP + Diphosphate | cytosol | 2.4.2.22, 2.4.2.7, 2.4.2.8 | A17K_RS20085 or A17K_RS19180 | -
Hypoxanthine Phosphoribosyltransferase (Hypoxanthine) | Hypoxanthine + 5-Phospho-alpha-D-ribose 1-diphosphate -> IMP + Diphosphate | cytosol | 2.4.2.8 | A17K_RS20085 | -
uracil phosphoribosyltransferase | 5-Phospho-alpha-D-ribose 1-diphosphate + uracil -> Diphosphate + UMP | cytosol | 2.4.2.9 | (WP_001295473.1 or A17K_RS08040) and unknown gene | -

Genes: A17K_RS18320, WP_000127356.1, A17K_RS20085, A17K_RS19180, WP_001295473.1, A17K_RS08040